Butanoate metabolism in Aeromonas veronii AMC34
Subsystem of AGORA2 Aeromonas veronii AMC34, a genome-scale metabolic model of Aeromonas veronii AMC34, version 2.01. It holds 9 reactions and 12 genes.

reaction | equation | compartment | EC | gene rule | PMID
3HBCOAE: (S)-3-Hydroxybutanoyl-coa[c] 3-epimerase | (S)-3-hydroxybutanoyl-CoA(4-) <-> (R)-3-hydroxybutanoyl-CoA(4-) | cytosol | 5.1.2.3 | (HMPREF1168_RS13730 or HMPREF1168_RS04725) or (HMPREF1168_RS13730 or HMPREF1168_RS04725) | -
ACLDC: acetolactate decarboxylase | (S)-2-Acetolactate + H+ -> (R)-Acetoin + CO2 | cytosol | 4.1.1.5 | HMPREF1168_RS19485 or WP_005347880.1 | -
ACTNDH: acetoin dehydrogenase complex | (R)-Acetoin + CoA + NAD+ <-> Acetaldehyde + Acetyl-CoA + H+ + NADH | cytosol | 2.3.1.190 | - | -
ACOAD2: acyl-CoA dehydrogenase (hexanoyl-CoA) | H+ + trans-Hex-2-enoyl-CoA + NADH <-> Hexanoyl-CoA (n-C6:0CoA) + NAD+ | cytosol | 1.3.8.1 | HMPREF1168_RS10245 or HMPREF1168_RS10185 | -
BDH: (R)-3-Hydroxybutanoate:NAD+ oxidoreductase | (R)-3-hydroxybutyrate + NAD+ <-> Acetoacetate + H+ + NADH | cytosol | 1.1.1.30 | HMPREF1168_RS16250 | -
HMGL: Hydroxymethylglutaryl-CoA lyase | Hydroxymethylglutaryl-CoA -> Acetoacetate + Acetyl-CoA | cytosol | 4.1.3.4 | HMPREF1168_RS13190 or WP_005345118.1 | -
SSALxr: succinate-semialdehyde dehydrogenase (NAD), reversible | H2O + NAD+ + Succinic semialdehyde <-> 2 H+ + NADH + Succinate | cytosol | 1.2.1.16, 1.2.1.24 | WP_005341990.1 | -
ACOAD1: acyl-CoA dehydrogenase (butanoyl-CoA) | crotonoyl-CoA(4-) + H+ + NADH <-> Butanoyl-CoA + NAD+ | cytosol | 1.3.8.1 | HMPREF1168_RS10185 or HMPREF1168_RS10245 | -
ACOAD1fi: acyl-CoA dehydrogenase (butanoyl-CoA) | Butanoyl-CoA + FAD -> crotonoyl-CoA(4-) + FADH2 | cytosol | - | WP_005345129.1 or HMPREF1168_RS13210 | -

Genes: HMPREF1168_RS13730, HMPREF1168_RS04725, HMPREF1168_RS19485, WP_005347880.1, HMPREF1168_RS10185, HMPREF1168_RS10245, WP_005345129.1, HMPREF1168_RS13210, HMPREF1168_RS16250, HMPREF1168_RS13190, WP_005345118.1, WP_005341990.1